Fatty acid synthesis in Christensenellaceae nov ERR1022455
Subsystem of AGORA2 Christensenellaceae nov ERR1022455, a genome-scale metabolic model of Christensenellaceae nov ERR1022455, version 2.01. It holds 96 reactions and 12 genes.

1. 3-oxoacyl-[acyl-carrier-protein] synthase (n-C10:0), EC 2.3.1.41
   proton + Malonyl-[acyl-carrier protein] + Octanoyl-ACP (n-C8:0ACP) → 3-Oxodecanoyl-[acyl-carrier protein] + acyl carrier protein + Carbon dioxide  (cytosol)
   Genes: ERR1022455.contigs.RAST.CDS.1104 and ERR1022455.contigs.RAST.CDS.1109

2. 3-oxoacyl-[acyl-carrier-protein] reductase (n-C10:0), EC 1.1.1.100
   3-Oxodecanoyl-[acyl-carrier protein] + proton + Nicotinamide adenine dinucleotide phosphate - reduced ⇌ (R)-3-Hydroxydecanoyl-[acyl-carrier protein] + Nicotinamide adenine dinucleotide phosphate  (cytosol)
   Genes: ERR1022455.contigs.RAST.CDS.618 or ERR1022455.contigs.RAST.CDS.305 or ERR1022455.contigs.RAST.CDS.1545 or ERR1022455.contigs.RAST.CDS.153 or ERR1022455.contigs.RAST.CDS.725 or ERR1022455.contigs.RAST.CDS.2334 or ERR1022455.contigs.RAST.CDS.1108

3. 10-methyl-undecanoyl-ACPmalonyl-[acyl-carrier-protein] C-acyltransferase (decarboxylating), EC 2.3.1.41
   10-methyl-undecanoyl-ACP + proton + Malonyl-[acyl-carrier protein] → 12-methyl-3-oxo-tridecanoyl-ACP + acyl carrier protein + Carbon dioxide  (cytosol)
   Genes: ERR1022455.contigs.RAST.CDS.1104 and ERR1022455.contigs.RAST.CDS.1109

4. 12-methyl-3-oxo-tridecanoyl-ACPNADP+ oxidoreductase, EC 1.1.1.100
   12-methyl-3-oxo-tridecanoyl-ACP + proton + Nicotinamide adenine dinucleotide phosphate - reduced ⇌ 12-methyl-3-hydroxy-tridecanoyl-ACP + Nicotinamide adenine dinucleotide phosphate  (cytosol)
   Genes: ERR1022455.contigs.RAST.CDS.1108 or ERR1022455.contigs.RAST.CDS.153 or ERR1022455.contigs.RAST.CDS.725 or ERR1022455.contigs.RAST.CDS.2334 or ERR1022455.contigs.RAST.CDS.1545 or ERR1022455.contigs.RAST.CDS.618 or ERR1022455.contigs.RAST.CDS.305

5. 3-oxoacyl-[acyl-carrier-protein] synthase (n-C12:0), EC 2.3.1.41
   Decanoyl-ACP (n-C10:0ACP) + proton + Malonyl-[acyl-carrier protein] → 3-Oxododecanoyl-[acyl-carrier protein] + acyl carrier protein + Carbon dioxide  (cytosol)
   Genes: ERR1022455.contigs.RAST.CDS.1109 and ERR1022455.contigs.RAST.CDS.1104

6. 3-oxoacyl-[acyl-carrier-protein] reductase (n-C12:0), EC 1.1.1.100
   3-Oxododecanoyl-[acyl-carrier protein] + proton + Nicotinamide adenine dinucleotide phosphate - reduced ⇌ (R)-3-Hydroxydodecanoyl-[acyl-carrier protein] + Nicotinamide adenine dinucleotide phosphate  (cytosol)
   Genes: ERR1022455.contigs.RAST.CDS.305 or ERR1022455.contigs.RAST.CDS.618 or ERR1022455.contigs.RAST.CDS.1545 or ERR1022455.contigs.RAST.CDS.725 or ERR1022455.contigs.RAST.CDS.2334 or ERR1022455.contigs.RAST.CDS.153 or ERR1022455.contigs.RAST.CDS.1108

7. 12-methyl-tridecanoyl-ACPmalonyl-[acyl-carrier-protein] C-acyltransferase (decarboxylating), EC 2.3.1.41
   12-methyl-tridecanoyl-ACP + proton + Malonyl-[acyl-carrier protein] → 14-methyl-3-oxo-pentadecanoyl-ACP + acyl carrier protein + Carbon dioxide  (cytosol)
   Genes: ERR1022455.contigs.RAST.CDS.1109 and ERR1022455.contigs.RAST.CDS.1104

8. 14-methyl-3-oxo-pentadecanoyl-ACPNADP+ oxidoreductase, EC 1.1.1.100
   14-methyl-3-oxo-pentadecanoyl-ACP + proton + Nicotinamide adenine dinucleotide phosphate - reduced ⇌ 14-methyl-3-hydroxy-pentadecanoyl-ACP + Nicotinamide adenine dinucleotide phosphate  (cytosol)
   Genes: ERR1022455.contigs.RAST.CDS.618 or ERR1022455.contigs.RAST.CDS.305 or ERR1022455.contigs.RAST.CDS.1545 or ERR1022455.contigs.RAST.CDS.153 or ERR1022455.contigs.RAST.CDS.725 or ERR1022455.contigs.RAST.CDS.2334 or ERR1022455.contigs.RAST.CDS.1108

9. 3-oxoacyl-[acyl-carrier-protein] synthase (n-C14:0), EC 2.3.1.41
   Dodecanoyl-ACP (n-C12:0ACP) + proton + Malonyl-[acyl-carrier protein] → 3-Oxotetradecanoyl-[acyl-carrier protein] + acyl carrier protein + Carbon dioxide  (cytosol)
   Genes: ERR1022455.contigs.RAST.CDS.1104 and ERR1022455.contigs.RAST.CDS.1109

10. 3-oxoacyl-[acyl-carrier-protein] reductase (n-C14:0), EC 1.1.1.100
   3-Oxotetradecanoyl-[acyl-carrier protein] + proton + Nicotinamide adenine dinucleotide phosphate - reduced ⇌ (R)-3-Hydroxytetradecanoyl-[acyl-carrier protein] + Nicotinamide adenine dinucleotide phosphate  (cytosol)
   Genes: ERR1022455.contigs.RAST.CDS.1108 or ERR1022455.contigs.RAST.CDS.725 or ERR1022455.contigs.RAST.CDS.2334 or ERR1022455.contigs.RAST.CDS.153 or ERR1022455.contigs.RAST.CDS.1545 or ERR1022455.contigs.RAST.CDS.305 or ERR1022455.contigs.RAST.CDS.618

11. 3-oxoacyl-[acyl-carrier-protein] synthase (n-C16:0), EC 2.3.1.41
   proton + Malonyl-[acyl-carrier protein] + Myristoyl-ACP (n-C14:0ACP) → 3-Oxohexadecanoyl-[acyl-carrier protein] + acyl carrier protein + Carbon dioxide  (cytosol)
   Genes: ERR1022455.contigs.RAST.CDS.1104 and ERR1022455.contigs.RAST.CDS.1109

12. 3-oxoacyl-[acyl-carrier-protein] reductase (n-C16:0), EC 1.1.1.100
   3-Oxohexadecanoyl-[acyl-carrier protein] + proton + Nicotinamide adenine dinucleotide phosphate - reduced ⇌ R-3-hydroxypalmitoyl-[acyl-carrier protein] + Nicotinamide adenine dinucleotide phosphate  (cytosol)
   Genes: ERR1022455.contigs.RAST.CDS.1545 or ERR1022455.contigs.RAST.CDS.618 or ERR1022455.contigs.RAST.CDS.305 or ERR1022455.contigs.RAST.CDS.1108 or ERR1022455.contigs.RAST.CDS.153 or ERR1022455.contigs.RAST.CDS.2334 or ERR1022455.contigs.RAST.CDS.725

13. 3-oxoacyl-[acyl-carrier-protein] synthase (n-C18:0), EC 2.3.1.41
   proton + Malonyl-[acyl-carrier protein] + Palmitoyl-ACP (n-C16:0ACP) → 3-Oxooctadecanoyl-[acyl-carrier protein] + acyl carrier protein + Carbon dioxide  (cytosol)
   Genes: ERR1022455.contigs.RAST.CDS.1104 and ERR1022455.contigs.RAST.CDS.1109

14. 3-oxoacyl-[acyl-carrier-protein] reductase (n-C18:0), EC 1.1.1.100
   3-Oxooctadecanoyl-[acyl-carrier protein] + proton + Nicotinamide adenine dinucleotide phosphate - reduced ⇌ (R)-3-Hydroxyoctadecanoyl-[acyl-carrier protein] + Nicotinamide adenine dinucleotide phosphate  (cytosol)
   Genes: ERR1022455.contigs.RAST.CDS.1545 or ERR1022455.contigs.RAST.CDS.618 or ERR1022455.contigs.RAST.CDS.305 or ERR1022455.contigs.RAST.CDS.1108 or ERR1022455.contigs.RAST.CDS.153 or ERR1022455.contigs.RAST.CDS.2334 or ERR1022455.contigs.RAST.CDS.725

15. 2-methylpropionyl-ACPmalonyl-[acyl-carrier-protein] C-acyltransferase (decarboxylating), EC 2.3.1.41
   2-methylpropionyl-ACP,isobutyryl-ACP + proton + Malonyl-[acyl-carrier protein] → 4-methyl-3-oxo-pentanoyl-ACP + acyl carrier protein + Carbon dioxide  (cytosol)
   Genes: ERR1022455.contigs.RAST.CDS.1104 and ERR1022455.contigs.RAST.CDS.1109

16. 4-methyl-3-oxo-pentanoyl-ACPNADP+ oxidoreductase, EC 1.1.1.100
   4-methyl-3-oxo-pentanoyl-ACP + proton + Nicotinamide adenine dinucleotide phosphate - reduced ⇌ 4-methyl-3-hydroxy-pentanoyl-ACP + Nicotinamide adenine dinucleotide phosphate  (cytosol)
   Genes: ERR1022455.contigs.RAST.CDS.1108 or ERR1022455.contigs.RAST.CDS.725 or ERR1022455.contigs.RAST.CDS.2334 or ERR1022455.contigs.RAST.CDS.153 or ERR1022455.contigs.RAST.CDS.1545 or ERR1022455.contigs.RAST.CDS.305 or ERR1022455.contigs.RAST.CDS.618

17. 3-methylbutanoyl-ACPmalonyl-[acyl-carrier-protein] C-acyltransferase (decarboxylating), EC 2.3.1.41
   3-methylbutanoyl-ACP,isovaleryl-ACP + proton + Malonyl-[acyl-carrier protein] → 5-methyl-3-oxo-hexanoyl-ACP + acyl carrier protein + Carbon dioxide  (cytosol)
   Genes: ERR1022455.contigs.RAST.CDS.1104 and ERR1022455.contigs.RAST.CDS.1109

18. 5-methyl-3-oxo-hexanoyl-ACPNADP+ oxidoreductase, EC 1.1.1.100
   5-methyl-3-oxo-hexanoyl-ACP + proton + Nicotinamide adenine dinucleotide phosphate - reduced ⇌ 5-methyl-3-hydroxy-hexanoyl-ACP + Nicotinamide adenine dinucleotide phosphate  (cytosol)
   Genes: ERR1022455.contigs.RAST.CDS.1108 or ERR1022455.contigs.RAST.CDS.153 or ERR1022455.contigs.RAST.CDS.725 or ERR1022455.contigs.RAST.CDS.2334 or ERR1022455.contigs.RAST.CDS.1545 or ERR1022455.contigs.RAST.CDS.618 or ERR1022455.contigs.RAST.CDS.305

19. 5-methyl-3-hydroxy-hexanoyl-ACP hydro-lyase, EC 4.2.1.59
   5-methyl-3-hydroxy-hexanoyl-ACP → 5-methyl-trans-hex-2-enoyl-ACP + Water  (cytosol)

20. 5mthex2eACP[c][e]:nad[c]P+ oxidoreductase (A-specific), EC 1.3.1.10
   5-methyl-trans-hex-2-enoyl-ACP + proton + Nicotinamide adenine dinucleotide phosphate - reduced → 5-methyl-hexanoyl-ACP + Nicotinamide adenine dinucleotide phosphate  (cytosol)

21. 5-methyl-hexanoyl-ACPmalonyl-[acyl-carrier-protein] C-acyltransferase (decarboxylating), EC 2.3.1.41
   5-methyl-hexanoyl-ACP + proton + Malonyl-[acyl-carrier protein] → 7-methyl-3-oxo-octanoyl-ACP + acyl carrier protein + Carbon dioxide  (cytosol)
   Genes: ERR1022455.contigs.RAST.CDS.1104 and ERR1022455.contigs.RAST.CDS.1109

22. 7-methyl-3-oxo-octanoyl-ACPNADP+ oxidoreductase, EC 1.1.1.100
   7-methyl-3-oxo-octanoyl-ACP + proton + Nicotinamide adenine dinucleotide phosphate - reduced ⇌ 7-methyl-3-hydroxy-octanoyl-ACP + Nicotinamide adenine dinucleotide phosphate  (cytosol)
   Genes: ERR1022455.contigs.RAST.CDS.153 or ERR1022455.contigs.RAST.CDS.2334 or ERR1022455.contigs.RAST.CDS.725 or ERR1022455.contigs.RAST.CDS.1108 or ERR1022455.contigs.RAST.CDS.618 or ERR1022455.contigs.RAST.CDS.305 or ERR1022455.contigs.RAST.CDS.1545

23. 7-methyl-3-hydroxy-octanoyl-ACP hydro-lyase, EC 4.2.1.59
   7-methyl-3-hydroxy-octanoyl-ACP → 7-methyl-trans-oct-2-enoyl-ACP + Water  (cytosol)

24. 7mtoct2eACP[c][e]:nad[c]P+ oxidoreductase (A-specific), EC 1.3.1.10
   7-methyl-trans-oct-2-enoyl-ACP + proton + Nicotinamide adenine dinucleotide phosphate - reduced → 7-methyl-octanoyl-ACP + Nicotinamide adenine dinucleotide phosphate  (cytosol)

25. 7-methyl-octanoyl-ACPmalonyl-[acyl-carrier-protein] C-acyltransferase (decarboxylating), EC 2.3.1.41
   7-methyl-octanoyl-ACP + proton + Malonyl-[acyl-carrier protein] → 9-methyl-3-oxo-decanoyl-ACP + acyl carrier protein + Carbon dioxide  (cytosol)
   Genes: ERR1022455.contigs.RAST.CDS.1104 and ERR1022455.contigs.RAST.CDS.1109

26. 9-methyl-3-oxo-decanoyl-ACPNADP+ oxidoreductase, EC 1.1.1.100
   9-methyl-3-oxo-decanoyl-ACP + proton + Nicotinamide adenine dinucleotide phosphate - reduced ⇌ 9-methyl-3-hydroxy-decanoyl-ACP + Nicotinamide adenine dinucleotide phosphate  (cytosol)
   Genes: ERR1022455.contigs.RAST.CDS.1545 or ERR1022455.contigs.RAST.CDS.618 or ERR1022455.contigs.RAST.CDS.305 or ERR1022455.contigs.RAST.CDS.1108 or ERR1022455.contigs.RAST.CDS.153 or ERR1022455.contigs.RAST.CDS.725 or ERR1022455.contigs.RAST.CDS.2334

27. 9-methyl-3-hydroxy-decanoyl-ACP hydro-lyase, EC 4.2.1.59
   9-methyl-3-hydroxy-decanoyl-ACP → 9-methyl-trans-dec-2-enoyl-ACP + Water  (cytosol)

28. 9mtdec2eACP[c][e]:nad[c]P+ oxidoreductase (A-specific, EC 1.3.1.10
   9-methyl-trans-dec-2-enoyl-ACP + proton + Nicotinamide adenine dinucleotide phosphate - reduced → 9-methyl-decanoyl-ACP + Nicotinamide adenine dinucleotide phosphate  (cytosol)

29. 9-methyl-decanoyl-ACPmalonyl-[acyl-carrier-protein] C-acyltransferase (decarboxylating), EC 2.3.1.41
   9-methyl-decanoyl-ACP + proton + Malonyl-[acyl-carrier protein] → 11-methyl-3-oxo-dodecanoyl-ACP + acyl carrier protein + Carbon dioxide  (cytosol)
   Genes: ERR1022455.contigs.RAST.CDS.1104 and ERR1022455.contigs.RAST.CDS.1109

30. 11-methyl-3-oxo-dodecanoyl-ACPNADP+ oxidoreductase, EC 1.1.1.100
   11-methyl-3-oxo-dodecanoyl-ACP + proton + Nicotinamide adenine dinucleotide phosphate - reduced ⇌ 11-methyl-3-hydroxy-dodecanoyl-ACP + Nicotinamide adenine dinucleotide phosphate  (cytosol)
   Genes: ERR1022455.contigs.RAST.CDS.153 or ERR1022455.contigs.RAST.CDS.2334 or ERR1022455.contigs.RAST.CDS.725 or ERR1022455.contigs.RAST.CDS.1108 or ERR1022455.contigs.RAST.CDS.618 or ERR1022455.contigs.RAST.CDS.305 or ERR1022455.contigs.RAST.CDS.1545

31. 11-methyl-3-hydroxy-dodecanoyl-ACP hydro-lyase, EC 4.2.1.59
   11-methyl-3-hydroxy-dodecanoyl-ACP → 11-methyl-trans-dodec-2-enoyl-ACP + Water  (cytosol)

32. 11-methyl-trans-dodec-2-enoyl-ACPNAD+ oxidoreductase (A-specific), EC 1.3.1.9
   11-methyl-trans-dodec-2-enoyl-ACP + proton + Nicotinamide adenine dinucleotide - reduced → 11-methyl-dodecanoyl-ACP + Nicotinamide adenine dinucleotide  (cytosol)

33. 11-methyl-dodecanoyl-ACPmalonyl-[acyl-carrier-protein] C-acyltransferase (decarboxylating), EC 2.3.1.41
   11-methyl-dodecanoyl-ACP + proton + Malonyl-[acyl-carrier protein] → 13-methyl-3-oxo-tetra-decanoyl-ACP + acyl carrier protein + Carbon dioxide  (cytosol)
   Genes: ERR1022455.contigs.RAST.CDS.1109 and ERR1022455.contigs.RAST.CDS.1104

34. 13-methyl-3-oxo-tetra-decanoyl-ACPNADP+ oxidoreductase, EC 1.1.1.100
   13-methyl-3-oxo-tetra-decanoyl-ACP + proton + Nicotinamide adenine dinucleotide phosphate - reduced ⇌ 13-methyl-3-hydroxy-tetra-decanoyl-ACP + Nicotinamide adenine dinucleotide phosphate  (cytosol)
   Genes: ERR1022455.contigs.RAST.CDS.618 or ERR1022455.contigs.RAST.CDS.305 or ERR1022455.contigs.RAST.CDS.1545 or ERR1022455.contigs.RAST.CDS.153 or ERR1022455.contigs.RAST.CDS.2334 or ERR1022455.contigs.RAST.CDS.725 or ERR1022455.contigs.RAST.CDS.1108

35. 13-methyl-3-hydroxy-tetra-decanoyl-ACP hydro-lyase, EC 4.2.1.59
   13-methyl-3-hydroxy-tetra-decanoyl-ACP → 13-methyl-trans-tetra-dec-2-enoyl-ACP + Water  (cytosol)

36. 13-methyl-trans-tetra-dec-2-enoyl-ACPNAD+ oxidoreductase (A-specific), EC 1.3.1.9
   13-methyl-trans-tetra-dec-2-enoyl-ACP + proton + Nicotinamide adenine dinucleotide - reduced → 13-methyl-tetra-decanoyl-ACP + Nicotinamide adenine dinucleotide  (cytosol)

37. 13-methyl-tetra-decanoyl-ACPmalonyl-[acyl-carrier-protein] C-acyltransferase (decarboxylating), EC 2.3.1.41
   13-methyl-tetra-decanoyl-ACP + proton + Malonyl-[acyl-carrier protein] → 15-methyl-3-oxo-hexa-decanoyl-ACP + acyl carrier protein + Carbon dioxide  (cytosol)
   Genes: ERR1022455.contigs.RAST.CDS.1109 and ERR1022455.contigs.RAST.CDS.1104

38. 15-methyl-3-oxo-hexa-decanoyl-ACPNADP+ oxidoreductase, EC 1.1.1.100
   15-methyl-3-oxo-hexa-decanoyl-ACP + proton + Nicotinamide adenine dinucleotide phosphate - reduced ⇌ 15-methyl-3-hydroxy-hexa-decanoyl-ACP + Nicotinamide adenine dinucleotide phosphate  (cytosol)
   Genes: ERR1022455.contigs.RAST.CDS.153 or ERR1022455.contigs.RAST.CDS.2334 or ERR1022455.contigs.RAST.CDS.725 or ERR1022455.contigs.RAST.CDS.1108 or ERR1022455.contigs.RAST.CDS.618 or ERR1022455.contigs.RAST.CDS.305 or ERR1022455.contigs.RAST.CDS.1545

39. 15-methyl-3-hydroxy-hexa-decanoyl-ACP hydro-lyase, EC 4.2.1.59
   15-methyl-3-hydroxy-hexa-decanoyl-ACP → 15-methyl-trans-hexa-dec-2-enoyl-ACP + Water  (cytosol)

40. 15-methyl-trans-hexa-dec-2-enoyl-ACPNAD+ oxidoreductase (A-specific), EC 1.3.1.9
   15-methyl-trans-hexa-dec-2-enoyl-ACP + proton + Nicotinamide adenine dinucleotide - reduced → 15-methyl-hexa-decanoyl-ACP + Nicotinamide adenine dinucleotide  (cytosol)

41. 4-methyl-3-oxo-hexanoyl-ACPmalonyl-[acyl-carrier-protein] C-acyltransferase (decarboxylating), EC 2.3.1.41
   2-methylbutanoyl-ACP,2-methylbutyryl-ACP + proton + Malonyl-[acyl-carrier protein] → 4-methyl-3-oxo-hexanoyl-ACP + acyl carrier protein + Carbon dioxide  (cytosol)
   Genes: ERR1022455.contigs.RAST.CDS.1109 and ERR1022455.contigs.RAST.CDS.1104

42. 4-methyl-3-oxo-hexanoyl-ACPNADP+ oxidoreductase, EC 1.1.1.100
   4-methyl-3-oxo-hexanoyl-ACP + proton + Nicotinamide adenine dinucleotide phosphate - reduced ⇌ 4-methyl-3-hydroxy-hexanoyl-ACP + Nicotinamide adenine dinucleotide phosphate  (cytosol)
   Genes: ERR1022455.contigs.RAST.CDS.1108 or ERR1022455.contigs.RAST.CDS.2334 or ERR1022455.contigs.RAST.CDS.725 or ERR1022455.contigs.RAST.CDS.153 or ERR1022455.contigs.RAST.CDS.1545 or ERR1022455.contigs.RAST.CDS.305 or ERR1022455.contigs.RAST.CDS.618

43. 4-methyl-3-hydroxy-hexanoyl-ACP hydro-lyase, EC 4.2.1.59
   4-methyl-3-hydroxy-hexanoyl-ACP → 4-methyl-trans-hex-2-enoyl-ACP + Water  (cytosol)

44. 4mthex2eACP[c][e]:nad[c]P+ oxidoreductase (A-specific), EC 1.3.1.10
   4-methyl-trans-hex-2-enoyl-ACP + proton + Nicotinamide adenine dinucleotide phosphate - reduced → 4-methyl-hexanoyl-ACP + Nicotinamide adenine dinucleotide phosphate  (cytosol)

45. 4-methyl-hexanoyl-ACPmalonyl-[acyl-carrier-protein] C-acyltransferase (decarboxylating), EC 2.3.1.41
   4-methyl-hexanoyl-ACP + proton + Malonyl-[acyl-carrier protein] → 6-methyl-3-oxo-octanoyl-ACP + acyl carrier protein + Carbon dioxide  (cytosol)
   Genes: ERR1022455.contigs.RAST.CDS.1109 and ERR1022455.contigs.RAST.CDS.1104

46. 6-methyl-3-oxo-octanoyl-ACPNADP+ oxidoreductase, EC 1.1.1.100
   6-methyl-3-oxo-octanoyl-ACP + proton + Nicotinamide adenine dinucleotide phosphate - reduced ⇌ 6-methyl-3-hydroxy-octanoyl-ACP + Nicotinamide adenine dinucleotide phosphate  (cytosol)
   Genes: ERR1022455.contigs.RAST.CDS.1545 or ERR1022455.contigs.RAST.CDS.618 or ERR1022455.contigs.RAST.CDS.305 or ERR1022455.contigs.RAST.CDS.1108 or ERR1022455.contigs.RAST.CDS.153 or ERR1022455.contigs.RAST.CDS.2334 or ERR1022455.contigs.RAST.CDS.725

47. 6-methyl-3-hydroxy-octanoyl-ACP hydro-lyase, EC 4.2.1.59
   6-methyl-3-hydroxy-octanoyl-ACP → 6-methyl-trans-oct-2-enoyl-ACP + Water  (cytosol)

48. 6-methyl-trans-oct-2-enoyl-ACPNAD+ oxidoreductase (A-specific), EC 1.3.1.9
   6-methyl-trans-oct-2-enoyl-ACP + proton + Nicotinamide adenine dinucleotide - reduced → 6-methyl-octanoyl-ACP + Nicotinamide adenine dinucleotide  (cytosol)

49. 6-methyl-octanoyl-ACPmalonyl-[acyl-carrier-protein] C-acyltransferase (decarboxylating), EC 2.3.1.41
   6-methyl-octanoyl-ACP + proton + Malonyl-[acyl-carrier protein] → 8-methyl-3-oxo-decanoyl-ACP + acyl carrier protein + Carbon dioxide  (cytosol)
   Genes: ERR1022455.contigs.RAST.CDS.1104 and ERR1022455.contigs.RAST.CDS.1109

50. 8-methyl-3-oxo-decanoyl-ACPNADP+ oxidoreductase, EC 1.1.1.100
   8-methyl-3-oxo-decanoyl-ACP + proton + Nicotinamide adenine dinucleotide phosphate - reduced ⇌ 8-methyl-3-hydroxy-decanoyl-ACP + Nicotinamide adenine dinucleotide phosphate  (cytosol)
   Genes: ERR1022455.contigs.RAST.CDS.153 or ERR1022455.contigs.RAST.CDS.2334 or ERR1022455.contigs.RAST.CDS.725 or ERR1022455.contigs.RAST.CDS.1108 or ERR1022455.contigs.RAST.CDS.618 or ERR1022455.contigs.RAST.CDS.305 or ERR1022455.contigs.RAST.CDS.1545

51. 8-methyl-3-hydroxy-decanoyl-ACP hydro-lyase, EC 4.2.1.59
   8-methyl-3-hydroxy-decanoyl-ACP → 8-methyl-trans-dec-2-enoyl-ACP + Water  (cytosol)

52. 8-methyl-trans-dec-2-enoyl-ACPNAD+ oxidoreductase (A-specific), EC 1.3.1.9
   8-methyl-trans-dec-2-enoyl-ACP + proton + Nicotinamide adenine dinucleotide - reduced → 8-methyl-decanoyl-ACP + Nicotinamide adenine dinucleotide  (cytosol)

53. 8-methyl-decanoyl-ACPmalonyl-[acyl-carrier-protein] C-acyltransferase (decarboxylating), EC 2.3.1.41
   8-methyl-decanoyl-ACP + proton + Malonyl-[acyl-carrier protein] → 10-methyl-3-oxo-dodecanoyl-ACP + acyl carrier protein + Carbon dioxide  (cytosol)
   Genes: ERR1022455.contigs.RAST.CDS.1104 and ERR1022455.contigs.RAST.CDS.1109

54. 10-methyl-3-oxo-dodecanoyl-ACPNADP+ oxidoreductase, EC 1.1.1.100
   10-methyl-3-oxo-dodecanoyl-ACP + proton + Nicotinamide adenine dinucleotide phosphate - reduced ⇌ 10-methyl-3-hydroxy-dodecanoyl-ACP + Nicotinamide adenine dinucleotide phosphate  (cytosol)
   Genes: ERR1022455.contigs.RAST.CDS.1545 or ERR1022455.contigs.RAST.CDS.618 or ERR1022455.contigs.RAST.CDS.305 or ERR1022455.contigs.RAST.CDS.1108 or ERR1022455.contigs.RAST.CDS.153 or ERR1022455.contigs.RAST.CDS.725 or ERR1022455.contigs.RAST.CDS.2334

55. 10-methyl-3-hydroxy-dodecanoyl-ACP hydro-lyase, EC 4.2.1.59
   10-methyl-3-hydroxy-dodecanoyl-ACP → 10-methyl-trans-dodec-2-enoyl-ACP + Water  (cytosol)

56. 10mtddec2eACP[c][e]:nad[c]P+ oxidoreductase (A-specific), EC 1.3.1.10
   10-methyl-trans-dodec-2-enoyl-ACP + proton + Nicotinamide adenine dinucleotide phosphate - reduced → 10-methyl-dodecanoyl-ACP + Nicotinamide adenine dinucleotide phosphate  (cytosol)

57. 10-methyl-dodecanoyl-ACPmalonyl-[acyl-carrier-protein] C-acyltransferase (decarboxylating), EC 2.3.1.41
   10-methyl-dodecanoyl-ACP + proton + Malonyl-[acyl-carrier protein] → 12-methyl-3-oxo-tetra-decanoyl-ACP + acyl carrier protein + Carbon dioxide  (cytosol)
   Genes: ERR1022455.contigs.RAST.CDS.1104 and ERR1022455.contigs.RAST.CDS.1109

58. 12-methyl-3-oxo-tetra-decanoyl-ACPNADP+ oxidoreductase, EC 1.1.1.100
   12-methyl-3-oxo-tetra-decanoyl-ACP + proton + Nicotinamide adenine dinucleotide phosphate - reduced ⇌ 12-methyl-3-hydroxy-tetra-decanoyl-ACP + Nicotinamide adenine dinucleotide phosphate  (cytosol)
   Genes: ERR1022455.contigs.RAST.CDS.1108 or ERR1022455.contigs.RAST.CDS.153 or ERR1022455.contigs.RAST.CDS.725 or ERR1022455.contigs.RAST.CDS.2334 or ERR1022455.contigs.RAST.CDS.1545 or ERR1022455.contigs.RAST.CDS.618 or ERR1022455.contigs.RAST.CDS.305

59. 12-methyl-3-hydroxy-tetra-decanoyl-ACP hydro-lyase, EC 4.2.1.59
   12-methyl-3-hydroxy-tetra-decanoyl-ACP → 12-methyl-trans-tetra-dec-2-enoyl-ACP + Water  (cytosol)

60. 12-methyl-trans-tetra-dec-2-enoyl-ACPNAD+ oxidoreductase (A-specific), EC 1.3.1.9
   12-methyl-trans-tetra-dec-2-enoyl-ACP + proton + Nicotinamide adenine dinucleotide - reduced → 12-methyl-tetra-decanoyl-ACP + Nicotinamide adenine dinucleotide  (cytosol)

61. 12-methyl-tetra-decanoyl-ACPmalonyl-[acyl-carrier-protein] C-acyltransferase (decarboxylating), EC 2.3.1.41
   12-methyl-tetra-decanoyl-ACP + proton + Malonyl-[acyl-carrier protein] → 14-methyl-3-oxo-hexa-decanoyl-ACP + acyl carrier protein + Carbon dioxide  (cytosol)
   Genes: ERR1022455.contigs.RAST.CDS.1109 and ERR1022455.contigs.RAST.CDS.1104

62. 14-methyl-3-oxo-hexa-decanoyl-ACPNADP+ oxidoreductase, EC 1.1.1.100
   14-methyl-3-oxo-hexa-decanoyl-ACP + proton + Nicotinamide adenine dinucleotide phosphate - reduced ⇌ 14-methyl-3-hydroxy-hexa-decanoyl-ACP + Nicotinamide adenine dinucleotide phosphate  (cytosol)
   Genes: ERR1022455.contigs.RAST.CDS.305 or ERR1022455.contigs.RAST.CDS.618 or ERR1022455.contigs.RAST.CDS.1545 or ERR1022455.contigs.RAST.CDS.2334 or ERR1022455.contigs.RAST.CDS.725 or ERR1022455.contigs.RAST.CDS.153 or ERR1022455.contigs.RAST.CDS.1108

63. 14-methyl-3-hydroxy-hexa-decanoyl-ACP hydro-lyase, EC 4.2.1.59
   14-methyl-3-hydroxy-hexa-decanoyl-ACP → 14-methyl-trans-hexa-dec-2-enoyl-ACP + Water  (cytosol)

64. 14mtpalm2eACP[c][e]:nad[c]P+ oxidoreductase (A-specific), EC 1.3.1.10
   14-methyl-trans-hexa-dec-2-enoyl-ACP + proton + Nicotinamide adenine dinucleotide phosphate - reduced → 14-methyl-hexa-decanoyl-ACP + Nicotinamide adenine dinucleotide phosphate  (cytosol)

65. 4-methyl-pentanoyl-ACPmalonyl-[acyl-carrier-protein] C-acyltransferase (decarboxylating), EC 2.3.1.41
   4-methyl-pentanoyl-ACP + proton + Malonyl-[acyl-carrier protein] → 6-methyl-3-oxo-heptanoyl-ACP + acyl carrier protein + Carbon dioxide  (cytosol)
   Genes: ERR1022455.contigs.RAST.CDS.1104 and ERR1022455.contigs.RAST.CDS.1109

66. 6-methyl-3-oxo-heptanoyl-ACPNADP+ oxidoreductase, EC 1.1.1.100
   6-methyl-3-oxo-heptanoyl-ACP + proton + Nicotinamide adenine dinucleotide phosphate - reduced ⇌ 6-methyl-3-hydroxy-heptanoyl-ACP + Nicotinamide adenine dinucleotide phosphate  (cytosol)
   Genes: ERR1022455.contigs.RAST.CDS.618 or ERR1022455.contigs.RAST.CDS.305 or ERR1022455.contigs.RAST.CDS.1545 or ERR1022455.contigs.RAST.CDS.153 or ERR1022455.contigs.RAST.CDS.2334 or ERR1022455.contigs.RAST.CDS.725 or ERR1022455.contigs.RAST.CDS.1108

67. 3-oxoacyl-[acyl-carrier-protein] synthase (n-C6:0), EC 2.3.1.41
   Butyryl-ACP (n-C4:0ACP) + proton + Malonyl-[acyl-carrier protein] → 3-Oxohexanoyl-[acyl-carrier protein] + acyl carrier protein + Carbon dioxide  (cytosol)
   Genes: ERR1022455.contigs.RAST.CDS.1109 and ERR1022455.contigs.RAST.CDS.1104

68. 3-oxoacyl-[acyl-carrier-protein] reductase (n-C6:0), EC 1.1.1.100
   3-Oxohexanoyl-[acyl-carrier protein] + proton + Nicotinamide adenine dinucleotide phosphate - reduced ⇌ (R)-3-Hydroxyhexanoyl-[acyl-carrier protein] + Nicotinamide adenine dinucleotide phosphate  (cytosol)
   Genes: ERR1022455.contigs.RAST.CDS.1108 or ERR1022455.contigs.RAST.CDS.2334 or ERR1022455.contigs.RAST.CDS.725 or ERR1022455.contigs.RAST.CDS.153 or ERR1022455.contigs.RAST.CDS.1545 or ERR1022455.contigs.RAST.CDS.305 or ERR1022455.contigs.RAST.CDS.618

69. 6-methyl-heptanoyl-ACPmalonyl-[acyl-carrier-protein] C-acyltransferase (decarboxylating), EC 2.3.1.41
   6-methyl-heptanoyl-ACP + proton + Malonyl-[acyl-carrier protein] → 8-methyl-3-oxo-nonanoyl-ACP + acyl carrier protein + Carbon dioxide  (cytosol)
   Genes: ERR1022455.contigs.RAST.CDS.1109 and ERR1022455.contigs.RAST.CDS.1104

70. 8-methyl-3-oxo-nonanoyl-ACPNADP+ oxidoreductase, EC 1.1.1.100
   8-methyl-3-oxo-nonanoyl-ACP + proton + Nicotinamide adenine dinucleotide phosphate - reduced ⇌ 8-methyl-3-hydroxy-nonanoyl-ACP + Nicotinamide adenine dinucleotide phosphate  (cytosol)
   Genes: ERR1022455.contigs.RAST.CDS.1545 or ERR1022455.contigs.RAST.CDS.618 or ERR1022455.contigs.RAST.CDS.305 or ERR1022455.contigs.RAST.CDS.1108 or ERR1022455.contigs.RAST.CDS.153 or ERR1022455.contigs.RAST.CDS.725 or ERR1022455.contigs.RAST.CDS.2334

71. 3-oxoacyl-[acyl-carrier-protein] synthase (n-C8:0), EC 2.3.1.41
   proton + Hexanoyl-ACP (n-C6:0ACP) + Malonyl-[acyl-carrier protein] → 3-Oxooctanoyl-[acyl-carrier protein] + acyl carrier protein + Carbon dioxide  (cytosol)
   Genes: ERR1022455.contigs.RAST.CDS.1104 and ERR1022455.contigs.RAST.CDS.1109

72. 3-oxoacyl-[acyl-carrier-protein] reductase (n-C8:0), EC 1.1.1.100
   3-Oxooctanoyl-[acyl-carrier protein] + proton + Nicotinamide adenine dinucleotide phosphate - reduced ⇌ (R)-3-Hydroxyoctanoyl-[acyl-carrier protein] + Nicotinamide adenine dinucleotide phosphate  (cytosol)
   Genes: ERR1022455.contigs.RAST.CDS.1108 or ERR1022455.contigs.RAST.CDS.153 or ERR1022455.contigs.RAST.CDS.2334 or ERR1022455.contigs.RAST.CDS.725 or ERR1022455.contigs.RAST.CDS.1545 or ERR1022455.contigs.RAST.CDS.618 or ERR1022455.contigs.RAST.CDS.305

73. 8-methyl-nonanoyl-ACPmalonyl-[acyl-carrier-protein] C-acyltransferase (decarboxylating), EC 2.3.1.41
   8-methyl-nonanoyl-ACP + proton + Malonyl-[acyl-carrier protein] → 10-methyl-3-oxo-undecanoyl-ACP + acyl carrier protein + Carbon dioxide  (cytosol)
   Genes: ERR1022455.contigs.RAST.CDS.1104 and ERR1022455.contigs.RAST.CDS.1109

74. 10-methyl-3-oxo-undecanoyl-ACPNADP+ oxidoreductase, EC 1.1.1.100
   10-methyl-3-oxo-undecanoyl-ACP + proton + Nicotinamide adenine dinucleotide phosphate - reduced ⇌ 10-methyl-3-hydroxy-undecanoyl-ACP + Nicotinamide adenine dinucleotide phosphate  (cytosol)
   Genes: ERR1022455.contigs.RAST.CDS.618 or ERR1022455.contigs.RAST.CDS.305 or ERR1022455.contigs.RAST.CDS.1545 or ERR1022455.contigs.RAST.CDS.153 or ERR1022455.contigs.RAST.CDS.725 or ERR1022455.contigs.RAST.CDS.2334 or ERR1022455.contigs.RAST.CDS.1108

75. Fatty-Acid- Coenzyme A Ligase (Tetradecanoate), EC 6.2.1.3
   ATP + Coenzyme A + tetradecanoate (n-C14:0) → AMP + Diphosphate + Tetradecanoyl-CoA (n-C14:0CoA)  (cytosol)
   Genes: ERR1022455.contigs.RAST.CDS.2529 or ERR1022455.contigs.RAST.CDS.1154

76. C160 Fatty Acid Activation, EC 6.2.1.3
   ATP + Coenzyme A + Hexadecanoate (n-C16:0) → AMP + Palmitoyl-CoA (n-C16:0CoA) + Diphosphate  (cytosol)
   Genes: ERR1022455.contigs.RAST.CDS.1154 or ERR1022455.contigs.RAST.CDS.2529

77. Fatty-Acid- Coenzyme A Ligase (Hexadecenoate)
   ATP + Coenzyme A + Hexadecenoate (n-C16:1) ⇌ AMP + Hexadecenoyl-CoA (n-C16:1CoA) + Diphosphate  (cytosol)
   Genes: ERR1022455.contigs.RAST.CDS.1154 or ERR1022455.contigs.RAST.CDS.2529

78. C180 Fatty Acid Activation, EC 6.2.1.3
   ATP + Coenzyme A + octadecanoate (n-C18:0) → AMP + Diphosphate + Stearoyl-CoA (n-C18:0CoA)  (cytosol)
   Genes: ERR1022455.contigs.RAST.CDS.2529 or ERR1022455.contigs.RAST.CDS.1154

79. C181 Fatty Acid Activation, EC 6.2.1.3
   ATP + Coenzyme A + octadecenoate (n-C18:1) → AMP + Octadecenoyl-CoA (n-C18:1CoA) + Diphosphate  (cytosol)
   Genes: ERR1022455.contigs.RAST.CDS.2529 or ERR1022455.contigs.RAST.CDS.1154

80. fatty-acid--CoA ligase (ANTEISO15), EC 6.2.1.3
   ATP + Coenzyme A + Fatty acid (Anteiso-C15:0) ⇌ fa4coa,Anteiso-C15:0 CoA Anteisopentadecanoyl-CoA + AMP + Diphosphate  (cytosol)
   Genes: ERR1022455.contigs.RAST.CDS.1154 or ERR1022455.contigs.RAST.CDS.2529

81. fatty-acid--CoA ligase (ANTEISO17), EC 6.2.1.3
   ATP + Coenzyme A + Fatty acid (Anteiso-C17:0) ⇌ fa12coa,Anteiso-C17:0 CoA Anteisoheptadecanoyl-CoA + AMP + Diphosphate  (cytosol)
   Genes: ERR1022455.contigs.RAST.CDS.2529 or ERR1022455.contigs.RAST.CDS.1154

82. fatty-acid--CoA ligase (ISO14), EC 6.2.1.3
   ATP + Coenzyme A + Fatty acid (Iso-C14:0) ⇌ AMP + fa1coa,Iso-C14:0 CoA Isotetradecanoyl-CoA + Diphosphate  (cytosol)
   Genes: ERR1022455.contigs.RAST.CDS.1154 or ERR1022455.contigs.RAST.CDS.2529

83. fatty-acid--CoA ligase (ISO15), EC 6.2.1.3
   ATP + Coenzyme A + Fatty acid (Iso-C15:0) ⇌ AMP + fa3coa,Iso-C15:0 CoA Isopentadecanoyl-CoA + Diphosphate  (cytosol)
   Genes: ERR1022455.contigs.RAST.CDS.1154 or ERR1022455.contigs.RAST.CDS.2529

84. fatty-acid--CoA ligase (ISO16), EC 6.2.1.3
   ATP + Coenzyme A + Fatty acid (iso-C16:0) ⇌ AMP + fa6coa,Iso-C16:0 CoA Isohexadecanoyl-CoA + Diphosphate  (cytosol)
   Genes: ERR1022455.contigs.RAST.CDS.2529 or ERR1022455.contigs.RAST.CDS.1154

85. fatty-acid--CoA ligase (ISO17), EC 6.2.1.3
   ATP + Coenzyme A + Fatty acid (Iso-C17:0) ⇌ AMP + fa11coa, Iso-C17:0 CoA Isoheptadecanoyl-CoA + Diphosphate  (cytosol)
   Genes: ERR1022455.contigs.RAST.CDS.1154 or ERR1022455.contigs.RAST.CDS.2529

86. 3-hydroxyacyl-CoA dehydrogenase (acetoacetyl-CoA), EC 1.1.1.35
   Acetoacetyl-CoA + proton + Nicotinamide adenine dinucleotide - reduced ⇌ (S)-3-hydroxybutanoyl-CoA(4-) + Nicotinamide adenine dinucleotide  (cytosol)
   Genes: unknown gene and ERR1022455.contigs.RAST.CDS.1015

87. 3-hydroxyacyl-CoA dehydrogenase (3-oxohexanoyl-CoA), EC 1.1.1.35
   3-Oxohexanoyl-CoA + proton + Nicotinamide adenine dinucleotide - reduced ⇌ (S)-3-Hydroxyhexanoyl-CoA + Nicotinamide adenine dinucleotide  (cytosol)
   Genes: ERR1022455.contigs.RAST.CDS.1015 and unknown gene

88. 3-hydroxyacyl-CoA dehydrogenase (3-oxooctanoyl-CoA), EC 1.1.1.35
   3-Oxooctanoyl-CoA + proton + Nicotinamide adenine dinucleotide - reduced ⇌ (S)-3-Hydroxyoctanoyl-CoA + Nicotinamide adenine dinucleotide  (cytosol)
   Genes: ERR1022455.contigs.RAST.CDS.1015 and unknown gene

89. 3-hydroxyacyl-CoA dehydrogenase (3-oxodecanoyl-CoA), EC 1.1.1.35
   3-Oxodecanoyl-CoA + proton + Nicotinamide adenine dinucleotide - reduced ⇌ (S)-3-Hydroxydecanoyl-CoA + Nicotinamide adenine dinucleotide  (cytosol)
   Genes: unknown gene and ERR1022455.contigs.RAST.CDS.1015

90. 3-hydroxyacyl-CoA dehydrogenase (3-oxododecanoyl-CoA), EC 1.1.1.35
   3-Oxododecanoyl-CoA + proton + Nicotinamide adenine dinucleotide - reduced ⇌ (S)-3-Hydroxydodecanoyl-CoA + Nicotinamide adenine dinucleotide  (cytosol)
   Genes: ERR1022455.contigs.RAST.CDS.1015 and unknown gene

91. 3-hydroxyacyl-CoA dehydrogenase (3-oxotetradecanoyl-CoA), EC 1.1.1.35
   3-Oxotetradecanoyl-CoA + proton + Nicotinamide adenine dinucleotide - reduced ⇌ (S)-3-Hydroxytetradecanoyl-CoA + Nicotinamide adenine dinucleotide  (cytosol)
   Genes: ERR1022455.contigs.RAST.CDS.1015 and unknown gene

92. 3-hydroxyacyl-CoA dehydrogenase (3-oxohexadecanoyl-CoA), EC 1.1.1.35
   3-oxopalmitoyl-CoA(4-) + proton + Nicotinamide adenine dinucleotide - reduced ⇌ (S)-3-Hydroxyhexadecanoyl-CoA + Nicotinamide adenine dinucleotide  (cytosol)
   Genes: unknown gene and ERR1022455.contigs.RAST.CDS.1015

93. 3-hydroxyacyl-CoA dehydrogenase (2-Methylacetoacetyl-CoA), EC 1.1.1.35
   (2S,3S)-3-hydroxy-2-methylbutanoyl-CoA(4-) + Nicotinamide adenine dinucleotide ⇌ 2-methylacetoacetyl-CoA(4-) + proton + Nicotinamide adenine dinucleotide - reduced  (cytosol)
   Genes: unknown gene and ERR1022455.contigs.RAST.CDS.1015

94. 3-hydroxyadipyl-CoA dehydrogenase (NADH), EC 1.1.1.35
   (3S)-3-Hydroxyadipyl-CoA + Nicotinamide adenine dinucleotide → proton + Nicotinamide adenine dinucleotide - reduced + 3-Oxoadipyl-CoA  (cytosol)
   Genes: unknown gene and ERR1022455.contigs.RAST.CDS.1015

95. beta-ketoacyl-ACP synthase, EC 2.3.1.41
   Acetyl-ACP + proton + Malonyl-[acyl-carrier protein] → acyl carrier protein + Acetoacetyl-ACP + Carbon dioxide  (cytosol)
   Genes: ERR1022455.contigs.RAST.CDS.1109 and ERR1022455.contigs.RAST.CDS.1104

96. 3-oxoacyl-[acyl-carrier-protein] reductase (n-C4:0), EC 1.1.1.100
   Acetoacetyl-ACP + proton + Nicotinamide adenine dinucleotide phosphate - reduced ⇌ (3R)-3-Hydroxyacyl-[acyl-carrier protein] + Nicotinamide adenine dinucleotide phosphate  (cytosol)
   Genes: ERR1022455.contigs.RAST.CDS.1545 or ERR1022455.contigs.RAST.CDS.305 or ERR1022455.contigs.RAST.CDS.618 or ERR1022455.contigs.RAST.CDS.1108 or ERR1022455.contigs.RAST.CDS.2334 or ERR1022455.contigs.RAST.CDS.725 or ERR1022455.contigs.RAST.CDS.153